123 (SBRG/bigg_models): Exchange
Organism: an organism or community that the file does not name
53 reactions and 5 genes.

reaction | equation | compartment | EC | gene rule | PMID
O-acetyl-L-serine sulfhydrylase | Thiosulfate + O-Acetyl-L-serine => S-Sulfo-L-cysteine + Acetate | cytosol | 2.5.1.47 | EC55989_2710 | -
GSHPO | 2 Reduced glutathione + Hydrogen peroxide => Oxidized glutathione + 2 H2O | cytosol | - | EC55989_1878 | -
Agmatine/putrescine antiporter (periplasm) | Agmatine [periplasm] + Putrescine [cytosol] <=> Agmatine [cytosol] + Putrescine [periplasm] | several | - | EC55989_0567 | -
Diguanylate cyclase | 2 GTP => 2 Diphosphate + cdigmp | cytosol | - | EC55989_1648 or EC55989_1647 | -
EX_fe(e) | Iron => fe_e | extracellular | - | - | -
Boundary reactions, extracellular, leaves the system: 4-Hydroxyphenylacetate; 4-Aminobenzoate; cis-Aconitate; Ferrioxamine-B; tricarballylate; Trithionate; 4-Hydroxy-L-threonine; Ferrioxamine-E-fe; Ferrioxamine-E; Phosphoenolpyruvate; 2-3-dihydroxybenzoylserine trimer; Tetrathionate; Salmochelin-S4; D-Tagatose; Oxaloacetate; Salmochelin-S2-Fe-III; L-Cystine; 2-3-dihydroxybenzoylserine trimer-Fe-III; 2-Deoxy-D-ribose; Ferrioxamine-B-fe; Salmochelin-S4-Fe-III; D-Glycerate-2-phosphate; Formamide; Membrane LPS mixture; Salmochelin-SX; 2-Aminoethylphosphonate; Isocitrate; O-antigen-x20-core-oligosaccharide-lipid-A; residual-atoms-of-reaction-DMBZIDSYN; Salmochelin-S2; N-Ribosylnicotinamide; Aminoimidazole-riboside; 1-deoxy-D-xylulose; 3-Phospho-D-glycerate; Undecaprenyl diphosphate galactose-rhamnose-mannose-abequose; Ferrioxamine-G-fe; Undecaprenyl diphosphate galactose-rhamnose-mannose-abequose-acetyl; L-gulonate; Ferrioxamine-G; Diacetyl; cellobiose; (R,R)-2,3-Butanediol; Ribitol; Benzoate; 1,3-Propanediol; D-Arabitol; KO-KDO-LIPID A.
Boundary reactions, extracellular, closed by default: Chitobiose.